molybdenum cofactor biosynthesis in an organism or community that the file does not name
Subsystem of filtered-Reactions.tbl (DriesClose/Validation-PaRMMoSaHN), a genome-scale metabolic model of an organism or community that the file does not name. It holds 3 reactions and 24 genes.

reaction | equation | compartment | EC | gene rule | PMID
ATP phosphohydrolase (protein-secreting) | H2O + ATP -> Phosphate + H+ + ADP | cytosol | 7.1.2.2, 3.6.3.14 | (BCPNCO_14665 and BCPNCO_14675) or BCPNCO_03545 or BCPNCO_08085 or BCPNCO_08355 or BCPNCO_08820 or BCPNCO_11130 or BCPNCO_11895 or BCPNCO_12245 or BCPNCO_14115 or BCPNCO_14120 or BCPNCO_16770 or BCPNCO_17450 or BCPNCO_19485 | -
ABC-type manganese permease complex | H2O [cytosol] + ATP [cytosol] + Mn2+ [extracellular space] -> Phosphate [cytosol] + H+ [cytosol] + ADP [cytosol] + Mn2+ [cytosol] | several | 3.6.3.35, 3.A.1.15.-, 7.2.2.c | BCPNCO_05775 or BCPNCO_06660 or BCPNCO_08255 or BCPNCO_10970 or BCPNCO_16140 or BCPNCO_17010 or BCPNCO_19435 | -
ATP phosphohydrolase (molybdate-importing) | H2O [cytosol] + ATP [cytosol] + Molybdate [extracellular space] -> Phosphate [cytosol] + H+ [cytosol] + ADP [cytosol] + Molybdate [cytosol] | several | 3.6.3.29, 3.A.1.8.- | BCPNCO_04455 or BCPNCO_10255 or BCPNCO_16550 | -